One subsystem of AGORA 1.03 Enterococcus faecalis OG1RF, ATCC 47077, a genome-scale metabolic model of Enterococcus faecalis OG1RF, ATCC 47077: 17 reactions and 15 genes.

1. 5aizc decarboxylase
   5-amino-1-(5-phospho-D-ribosyl)imidazole-4-carboxylate + H+ => 5-amino-1-(5-phospho-D-ribosyl)imidazole + CO2  (cytosol)
   Genes: (474186.10.peg.1470 or 474186.10.peg.1766) or 474186.10.peg.1471

2. Adenosine Deaminase, EC 3.5.4.4
   Adenosine + H2O + H+ => Inosine + Ammonium  (cytosol)
   Genes: 474186.10.peg.116

3. Purine-Nucleoside Phosphorylase (Inosine), EC 2.4.2.1, 2.4.2.15
   Inosine + phosphate <=> Hypoxanthine + alpha-D-Ribose 1-phosphate  (cytosol)
   Genes: 474186.10.peg.132 or 474186.10.peg.133

4. Purine-Nucleoside Phosphorylase (Deoxyinosine), EC 2.4.2.1, 2.4.2.4
   Deoxyinosine + phosphate <=> 2-Deoxy-D-ribose 1-phosphate + Hypoxanthine  (cytosol)
   Genes: 474186.10.peg.132 or 474186.10.peg.133

5. Purine-Nucleoside Phosphorylase (Deoxyadenosine), EC 2.4.2.1
   2-deoxyadenosine + phosphate <=> 2-Deoxy-D-ribose 1-phosphate + Adenine  (cytosol)
   Genes: 474186.10.peg.132 or 474186.10.peg.133

6. Purine-Nucleoside Phosphorylase (Deoxyguanosine), EC 2.4.2.1, 2.4.2.4
   Deoxyguanosine + phosphate <=> 2-Deoxy-D-ribose 1-phosphate + Guanine  (cytosol)
   Genes: 474186.10.peg.132 or 474186.10.peg.133

7. Guanine Deaminase, EC 3.5.4.3
   Guanine + H2O + H+ => Ammonium + Xanthine  (cytosol)
   Genes: 474186.10.peg.1832

8. xanthine phosphoribosyltransferase, EC 2.4.2.22, 2.4.2.8
   5-Phospho-alpha-D-ribose 1-diphosphate + Xanthine => Diphosphate + Xanthosine 5-phosphate  (cytosol)
   Genes: 474186.10.peg.204 or 474186.10.peg.1768

9. Xanthine:NAD+ Oxidoreductase
   H2O + NAD+ + Xanthine => H+ + NADH + Urate  (cytosol)
   Genes: 474186.10.peg.1921 and 474186.10.peg.1921

10. Purine-Nucleoside Phosphorylase (Guanosine), EC 2.4.2.1, 2.4.2.15
   Guanosine + phosphate <=> Guanine + alpha-D-Ribose 1-phosphate  (cytosol)
   Genes: 474186.10.peg.132 or 474186.10.peg.133

11. adenosine hydrolase, EC 3.2.2.1, 3.2.2.7, 3.2.2.8
   Adenosine + H2O => Adenine + D-ribose  (cytosol)
   Genes: 474186.10.peg.1557

12. allantoinase, EC 3.5.2.5
   Allantoin + H2O => allantoate + H+  (cytosol)
   Genes: 474186.10.peg.2251

13. allantoate amidinohydrolase decarboxylating
   allantoate + H2O + 2 H+ => CO2 + Ammonium + Ureidoglycine  (cytosol)
   Genes: 474186.10.peg.2250

14. Ureidoglycine aminohydrolase
   H2O + Ureidoglycine <=> Ammonium + (-)-Ureidoglycolate  (cytosol)
   Genes: 474186.10.peg.2250

15. ureidoglycolate dehydrogenase, EC 1.1.1.154, 1.1.1.350
   NAD+ + (-)-Ureidoglycolate => H+ + NADH + Oxalureate  (cytosol)
   Genes: 474186.10.peg.272

16. (S)-urdglyc[c]:nad[c]P+ oxidoreductase
   NADP+ + (-)-Ureidoglycolate <=> H+ + NADPH + Oxalureate  (cytosol)
   Genes: 474186.10.peg.272

17. 5-Nucleotidase (IMP), EC 3.1.3.5, 3.1.3.99
   H2O + IMP => Inosine + phosphate  (cytosol)
   Genes: 474186.10.peg.54

Genes: 474186.10.peg.1470, 474186.10.peg.1766, 474186.10.peg.1471, 474186.10.peg.116, 474186.10.peg.1557, 474186.10.peg.2250, 474186.10.peg.2251, 474186.10.peg.1832, 474186.10.peg.54, 474186.10.peg.132, 474186.10.peg.133, 474186.10.peg.272, 474186.10.peg.204, 474186.10.peg.1768, 474186.10.peg.1921

Subsystem: Purine catabolism